One subsystem of 2a-srb (ModelSEED/ProjectNotebooks), a genome-scale metabolic model of an organism or community that the file does not name: 16 reactions.
The model file names no subsystems; reactions are grouped by the subsystem or pathway that their identifiers have in BiGG, VMH, KEGG or MetaCyc, so a group may be only a fragment of its pathway.

1. Acetate:CoA ligase (ADP-forming)_c1, EC 6.2.1.13
   ADP + Phosphate + Acetyl-CoA → ATP + CoA + Acetate  (cytosol_1)

2. D-glyceraldehyde-3-phosphate aldose-ketose-isomerase_c1, EC 5.3.1.1
   Glycerone-phosphate → Glyceraldehyde3-phosphate  (cytosol_1)

3. D-glyceraldehyde-3-phosphate:NAD+ oxidoreductase (phosphorylating)_c1, EC 1.2.1.12, 1.2.1.59
   Phosphate + NAD + Glyceraldehyde3-phosphate → H+ + NADH + 1,3-Bisphospho-D-glycerate  (cytosol_1)

4. ATP:3-phospho-D-glycerate 1-phosphotransferase_c1, EC 2.7.2.3
   ADP + 1,3-Bisphospho-D-glycerate → ATP + 3-Phosphoglycerate  (cytosol_1)

5. D-glyceraldehyde-3-phosphate:ferredoxin oxidoreductase_c1, EC 1.2.7.5, 1.2.7.6
   3 H+ + 3-Phosphoglycerate + Reducedferredoxin → H2O + Glyceraldehyde3-phosphate + Oxidizedferredoxin  (cytosol_1)

6. 2-Phospho-D-glycerate 2,3-phosphomutase_c1, EC 5.4.2.1, 5.4.2.11, 5.4.2.12
   3-Phosphoglycerate → 2-Phospho-D-glycerate  (cytosol_1)

7. 2-phospho-D-glycerate hydro-lyase (phosphoenolpyruvate-forming)_c1, EC 4.2.1.11
   2-Phospho-D-glycerate → H2O + Phosphoenolpyruvate  (cytosol_1)

8. ATP:pyruvate 2-O-phosphotransferase_c1, EC 2.7.1.40
   ADP + H+ + Phosphoenolpyruvate → ATP + Pyruvate  (cytosol_1)

9. alpha-D-Glucose 1-phosphate 1,6-phosphomutase_c1, EC 5.4.2.2, 5.4.2.5
   D-glucose-6-phosphate → Glucose-1-phosphate  (cytosol_1)

10. Acetate:CoA ligase (ADP-forming)_c2, EC 6.2.1.13
   Phosphate + ADP + Acetyl-CoA → ATP + CoA + Acetate  (cytosol_2)

11. ATP:pyruvate 2-O-phosphotransferase_c2, EC 2.7.1.40
   ATP + Pyruvate → H+ + ADP + Phosphoenolpyruvate  (cytosol_2)

12. 2-Phospho-D-glycerate 2,3-phosphomutase_c2, EC 5.4.2.1, 5.4.2.11, 5.4.2.12
   3-Phosphoglycerate → 2-Phospho-D-glycerate  (cytosol_2)

13. 2-phospho-D-glycerate hydro-lyase (phosphoenolpyruvate-forming)_c2, EC 4.2.1.11
   2-Phospho-D-glycerate → H2O + Phosphoenolpyruvate  (cytosol_2)

14. D-glyceraldehyde-3-phosphate:NAD+ oxidoreductase (phosphorylating)_c2, EC 1.2.1.12, 1.2.1.59
   Phosphate + NAD + Glyceraldehyde3-phosphate → H+ + NADH + 1,3-Bisphospho-D-glycerate  (cytosol_2)

15. ATP:3-phospho-D-glycerate 1-phosphotransferase_c2, EC 2.7.2.3
   ADP + 1,3-Bisphospho-D-glycerate → ATP + 3-Phosphoglycerate  (cytosol_2)

16. D-glyceraldehyde-3-phosphate:ferredoxin oxidoreductase_c2, EC 1.2.7.5, 1.2.7.6
   3 H+ + 3-Phosphoglycerate + Reducedferredoxin → H2O + Glyceraldehyde3-phosphate + Oxidizedferredoxin  (cytosol_2)

Subsystem: Glycolysis / Gluconeogenesis